Cofactor and Prosthetic Group Biosynthesis in Vibrio mediterranei NBRC 15635
Subsystem of EMBL GEMs Vibrio mediterranei NBRC 15635, a genome-scale metabolic model of Vibrio mediterranei NBRC 15635. It holds 162 reactions and 158 genes.
The model file names no subsystems; reactions are grouped by the subsystem or pathway that their identifiers have in BiGG, VMH, KEGG or MetaCyc, so a group may be only a fragment of its pathway.

1. 4-amino-4-deoxychorismate synthase (ADCS), EC 2.6.1.85
   Chorismate + L-Glutamine -> 4-amino-4-deoxychorismate + L-Glutamate  (cytosol)
   Genes: WP_062457716.1 and WP_062463031.1

2. 4-aminobenzoate synthase (ADCL), EC 4.1.3.38
   4-amino-4-deoxychorismate -> 4-Aminobenzoate + H+ + Pyruvate  (cytosol)
   Genes: WP_062460381.1 or WP_062460383.1

3. Dihydropteroate synthase (DHPS2), EC 2.5.1.15
   4-Aminobenzoate + 6-hydroxymethyl-dihydropterin pyrophosphate -> Dihydropteroate + Diphosphate  (cytosol)
   Genes: WP_062457035.1

4. Dihydrofolate synthase (DHFS), EC 6.3.2.17
   ATP + Dihydropteroate + L-Glutamate -> ADP + 7,8-Dihydrofolate + H+ + Phosphate  (cytosol)
   Genes: WP_062460401.1

5. Dihydrofolate reductase (DHFR), EC 1.5.1.3
   7,8-Dihydrofolate + H+ + NADPH <-> NADP+ + 5,6,7,8-Tetrahydrofolate  (cytosol)
   Genes: HOP38_RS19365 or WP_062455835.1 or WP_062456734.1

6. 1-deoxy-D-xylulose 5-phosphate synthase (DXPS), EC 2.2.1.7
   Glyceraldehyde 3-phosphate + H+ + Pyruvate -> CO2 + 1-deoxy-D-xylulose 5-phosphate  (cytosol)
   Genes: WP_006074252.1

7. 1-deoxy-D-xylulose reductoisomerase (DXPRIi), EC 1.1.1.267
   1-deoxy-D-xylulose 5-phosphate + H+ + NADPH -> 2-C-methyl-D-erythritol 4-phosphate + NADP+  (cytosol)
   Genes: WP_062460756.1

8. 2-C-methyl-D-erythritol 4-phosphate cytidylyltransferase (MEPCT), EC 2.7.7.60
   2-C-methyl-D-erythritol 4-phosphate + CTP + H+ -> 4-(cytidine 5'-diphospho)-2-C-methyl-D-erythritol + Diphosphate  (cytosol)
   Genes: WP_062459914.1

9. 4-(cytidine 5'-diphospho)-2-C-methyl-D-erythritol kinase (CDPMEK), EC 2.7.1.148
   4-(cytidine 5'-diphospho)-2-C-methyl-D-erythritol + ATP -> 2-phospho-4-(cytidine 5'-diphospho)-2-C-methyl-D-erythritol + ADP + H+  (cytosol)
   Genes: WP_062462794.1

10. 2-C-methyl-D-erythritol 2,4-cyclodiphosphate synthase (MECDPS), EC 4.6.1.12
   2-phospho-4-(cytidine 5'-diphospho)-2-C-methyl-D-erythritol -> 2-C-methyl-D-erythritol 2,4-cyclodiphosphate + CMP  (cytosol)
   Genes: WP_006072635.1

11. 2C-methyl-D-erythritol 2,4 cyclodiphosphate dehydratase (MECDPDH2)
   2-C-methyl-D-erythritol 2,4-cyclodiphosphate + NADH -> 1-hydroxy-2-methyl-2-(E)-butenyl 4-diphosphate + H2O + NAD+  (cytosol)
   Genes: WP_038227956.1

12. 1-hydroxy-2-methyl-2-(E)-butenyl 4-diphosphate reductase (dmpp) (DMPPS), EC 1.17.1.2
   H+ + 1-hydroxy-2-methyl-2-(E)-butenyl 4-diphosphate + NADH -> Dimethylallyl diphosphate + H2O + NAD+  (cytosol)
   Genes: WP_038225508.1 or rpsA

13. Dimethylallyltranstransferase (DMATT), EC 2.5.1.1
   Dimethylallyl diphosphate + Isopentenyl diphosphate -> Geranyl diphosphate + Diphosphate  (cytosol)
   Genes: WP_062457011.1

14. Geranyltranstransferase (GRTT), EC 2.5.1.10
   Geranyl diphosphate + Isopentenyl diphosphate -> Farnesyl diphosphate + Diphosphate  (cytosol)
   Genes: WP_062457011.1

15. Heme O synthase (HEMEOS), EC 2.5.1.-
   Farnesyl diphosphate + H2O + Protoheme -> Heme O + Diphosphate  (cytosol)
   Genes: WP_062457493.1 or WP_096442298.1

16. Octaprenyl pyrophosphate synthase (OCTDPS), EC 2.5.1.90
   Farnesyl diphosphate + 5 Isopentenyl diphosphate -> All-trans-Octaprenyl diphosphate + 5 Diphosphate  (cytosol)
   Genes: WP_062456728.1

17. 1,4-dihydroxy-2-naphthoate octaprenyltransferase (DHNAOT)
   1,4-Dihydroxy-2-naphthoate + All-trans-Octaprenyl diphosphate -> 2-Demethylmenaquinone 8 + CO2 + H+ + Diphosphate  (cytosol)
   Genes: WP_062462556.1

18. S-adenosylmethione:2-demethylmenaquinone methyltransferase (AMMQT8_2)
   2-Demethylmenaquinone 8 + S-Adenosyl-L-methionine -> S-Adenosyl-L-homocysteine + H+ + Menaquinone 8  (cytosol)
   Genes: WP_062462553.1 or WP_062462580.1

19. L-aspartate oxidase (ASPO4)
   L-Aspartate + Menaquinone 8 -> H+ + Iminoaspartate + Menaquinol 8  (cytosol)
   Genes: WP_062456628.1

20. Quinolinate synthase (QULNS), EC 2.5.1.72
   Dihydroxyacetone phosphate + Iminoaspartate -> 2 H2O + Phosphate + Quinolinate  (cytosol)
   Genes: nadA

21. Nicotinate-nucleotide diphosphorylase (carboxylating) (NNDPR), EC 2.4.2.19
   2 H+ + 5-Phospho-alpha-D-ribose 1-diphosphate + Quinolinate -> CO2 + Nicotinate D-ribonucleotide + Diphosphate  (cytosol)
   Genes: nadC

22. 1,4-dihydroxy-2-naphthoate octaprenyltransferase (DHNAOT4), EC 2.5.1.74
   1,4-Dihydroxy-2-naphthoate + H+ + All-trans-Octaprenyl diphosphate -> 2-Demethylmenaquinol 8 + CO2 + Diphosphate  (cytosol)
   Genes: WP_062462556.1

23. S-adenosylmethione:2-demthylmenaquinole methyltransferase (menaquinone 8) (AMMQLT8), EC 2.1.1.163
   2-Demethylmenaquinol 8 + S-Adenosyl-L-methionine -> S-Adenosyl-L-homocysteine + H+ + Menaquinol 8  (cytosol)
   Genes: WP_062462580.1

24. Hydroxybenzoate octaprenyltransferase (HBZOPT), EC 2.5.1.39
   4-Hydroxybenzoate + All-trans-Octaprenyl diphosphate -> 3-Octaprenyl-4-hydroxybenzoate + Diphosphate  (cytosol)
   Genes: WP_062463192.1

25. Octaprenyl-hydroxybenzoate decarboxylase (OPHBDC), EC 4.1.1.98
   3-Octaprenyl-4-hydroxybenzoate + H+ -> 2-Octaprenylphenol + CO2  (cytosol)
   Genes: WP_062463590.1

26. 2-Octaprenylphenol hydroxylase (OPHHX)
   2-Octaprenylphenol + 0.5 O2 -> 2-Octaprenyl-6-hydroxyphenol  (cytosol)
   Genes: ubiB

27. Undecaprenyl diphosphate synthase (UDCPDPS), EC 2.5.1, 2.5.1.31, 2.5.1.
   Farnesyl diphosphate + 8 Isopentenyl diphosphate -> 8 Diphosphate + Undecaprenyl diphosphate  (cytosol)
   Genes: WP_038227905.1

28. Isopentenyl-diphosphate D-isomerase (IPDDI), EC 5.3.3.2
   Isopentenyl diphosphate <-> Dimethylallyl diphosphate  (cytosol)
   Genes: WP_062459287.1

29. 1-hydroxy-2-methyl-2-(E)-butenyl 4-diphosphate reductase (ipdp) (IPDPS), EC 1.17.1.2
   H+ + 1-hydroxy-2-methyl-2-(E)-butenyl 4-diphosphate + NADH -> H2O + Isopentenyl diphosphate + NAD+  (cytosol)
   Genes: WP_038225508.1 or rpsA

30. 2C-methyl-D-erythritol 2,4 cyclodiphosphate dehydratase (MECDPDH5)
   2-C-methyl-D-erythritol 2,4-cyclodiphosphate + 2 Flavodoxin reduced + H+ -> 2 Flavodoxin semi oxidized + 1-hydroxy-2-methyl-2-(E)-butenyl 4-diphosphate + H2O  (cytosol)
   Genes: (fldA and WP_038227956.1) or (WP_038227956.1 and WP_062457033.1)

31. Pyridoxine 5'-phosphate synthase (PDX5PS)
   1-deoxy-D-xylulose 5-phosphate + NAD+ + O-Phospho-4-hydroxy-L-threonine -> CO2 + H+ + 2 H2O + NADH + Pyridoxine 5'-phosphate + Phosphate  (cytosol)
   Genes: pdxJ and WP_062456743.1

32. Pyridoxine 5'-phosphate oxidase (PDX5POi), EC 1.4.3.5
   O2 + Pyridoxine 5'-phosphate -> Hydrogen peroxide + Pyridoxal 5'-phosphate  (cytosol)
   Genes: WP_062461470.1 or WP_062462991.1

33. D-alanine transaminase (ALATA_D2)
   D-Alanine + Pyridoxal 5'-phosphate -> Pyridoxamine 5'-phosphate + Pyruvate  (cytosol)
   Genes: WP_062456970.1 or WP_062463846.1 or (WP_062456970.1 and WP_062463846.1)

34. Pyridoxamine 5'-phosphate oxidase (PYAM5PO), EC 1.4.3.5
   H2O + O2 + Pyridoxamine 5'-phosphate -> Hydrogen peroxide + Ammonium + Pyridoxal 5'-phosphate  (cytosol)
   Genes: WP_062461470.1 or WP_062462991.1

35. Alanine transaminase (ALATA_L2)
   L-Alanine + Pyridoxal 5'-phosphate -> Pyridoxamine 5'-phosphate + Pyruvate  (cytosol)
   Genes: WP_062456970.1 or WP_062463846.1 or (WP_062456970.1 and WP_062463846.1)

36. Pyridoxal 5-phosphate phosphatase (PYDXPP), EC 3.1.3.74
   H2O + Pyridoxal 5'-phosphate -> Phosphate + Pyridoxal  (cytosol)
   Genes: HOP38_RS25600 or WP_006074164.1 or HOP38_RS15645 or WP_062458584.1

37. Pyridoxal kinase (PYDXK), EC 2.7.1.35
   ATP + Pyridoxal -> ADP + H+ + Pyridoxal 5'-phosphate  (cytosol)
   Genes: WP_062458584.1

38. Pyridoxine 5-phosphate phosphatase (PDXPP), EC 3.1.3.74
   H2O + Pyridoxine 5'-phosphate -> Phosphate + Pyridoxine  (cytosol)
   Genes: HOP38_RS25600 or WP_062458584.1

39. Pyridoxine kinase (PYDXNK), EC 2.7.1.35
   ATP + Pyridoxine -> ADP + H+ + Pyridoxine 5'-phosphate  (cytosol)
   Genes: WP_062458584.1

40. Thiazole phosphate synthesis (THZPSN)
   ATP + L-Cysteine + 1-deoxy-D-xylulose 5-phosphate + L-Tyrosine -> 4-Methyl-5-(2-phosphoethyl)-thiazole + L-Alanine + AMP + CO2 + H+ + H2O + Diphosphate + 4-Hydroxy-benzyl alcohol  (cytosol)
   Genes: WP_062458073.1 or (HOP38_RS12570 and WP_006074603.1 and WP_062463560.1 and WP_062463562.1 and WP_082795481.1) or (WP_006074603.1 and WP_062460661.1 and WP_062463560.1 and WP_062463562.1 and WP_082795481.1 and WP_082795583.1)

41. Thiamine-phosphate diphosphorylase (TMPPP), EC 2.5.1.3
   2-Methyl-4-amino-5-hydroxymethylpyrimidine diphosphate + 4-Methyl-5-(2-phosphoethyl)-thiazole + H+ -> Diphosphate + Thiamin monophosphate  (cytosol)
   Genes: WP_062460701.1 or WP_062463404.1 or WP_062463557.1

42. Thiamine-phosphate kinase (TMPK), EC 2.7.4.16
   ATP + Thiamin monophosphate -> ADP + Thiamine diphosphate  (cytosol)
   Genes: WP_062458073.1 or WP_082795481.1

43. 2-oxoglutarate decarboxylase (OXGDC2), EC 4.1.1.71
   2-Oxoglutarate + H+ + Thiamine diphosphate -> CO2 + Succinate semialdehyde-thiamin diphosphate anion  (cytosol)
   Genes: WP_062462770.1

44. 2-succinyl-6-hydroxy-2,4-cyclohexadiene 1-carboxylate synthase (SHCHCS2)
   Isochorismate + Succinate semialdehyde-thiamin diphosphate anion -> 2-Succinyl-6-hydroxy-2,4-cyclohexadiene-1-carboxylate + Pyruvate + Thiamine diphosphate  (cytosol)
   Genes: WP_062462770.1

45. O-succinylbenzoate-CoA synthase (SUCBZS), EC 4.2.1.113
   2-Succinyl-6-hydroxy-2,4-cyclohexadiene-1-carboxylate -> H2O + O-Succinylbenzoate  (cytosol)
   Genes: WP_062462775.1

46. O-succinylbenzoate-CoA ligase (SUCBZL), EC 6.2.1.26
   ATP + CoA + O-Succinylbenzoate -> AMP + Diphosphate + O-Succinylbenzoyl-CoA  (cytosol)
   Genes: WP_062462778.1

47. 1,4-dihydroxy-2-napthoyl-CoA synthase (DHNCOAS)
   H+ + O-Succinylbenzoyl-CoA -> 1,4-dihydroxy-2-napthoyl-CoA + H2O  (cytosol)
   Genes: WP_006075264.1

48. 1,4-dihydroxy-2-napthoyl-CoA thioesterase (DHNCOAT)
   1,4-dihydroxy-2-napthoyl-CoA + H2O -> CoA + 1,4-Dihydroxy-2-naphthoate + H+  (cytosol)
   Genes: WP_062460279.1

49. Naphthoate synthase (NPHS), EC 4.1.3.36
   O-Succinylbenzoyl-CoA -> CoA + 1,4-Dihydroxy-2-naphthoate  (cytosol)
   Genes: WP_006075264.1 or WP_038226344.1

50. Thiamin pyrophosphatase (TDP), EC 3.6.1.15
   H2O + Thiamine diphosphate -> H+ + Phosphate + Thiamin monophosphate  (cytosol)
   Genes: WP_082795536.1

51. Thiazole phosphate synthesis (THZPSN3)
   ATP + Dehydroglycine + 1-deoxy-D-xylulose 5-phosphate + H+ + IscS with bound sulfur + NADPH -> 4-Methyl-5-(2-phosphoethyl)-thiazole + AMP + CO2 + 2 H2O + IscS sulfur acceptor protein + NADP+ + Diphosphate  (cytosol)
   Genes: WP_006074603.1 and WP_062460661.1 and WP_062463560.1 and WP_082795481.1 and WP_082795583.1

52. ISC Cysteine desulfuration (ICYSDS)
   L-Cysteine + IscS sulfur acceptor protein -> L-Alanine + IscS with bound sulfur  (cytosol)
   Genes: WP_062460661.1

53. ISC [2Fe-2S] regeneration (I2FE2SR)
   [2Fe-1S] desulfurated iron-sulfur cluster + IscS with bound sulfur + IscU scaffold protein -> 4 H+ + IscS sulfur acceptor protein + IscU with bound [2Fe-2S] cluster  (cytosol)
   Genes: iscU and WP_062460661.1

54. ISC [2Fe-2S] Synthesis II (I2FE2SS2)
   FADH2 + 2 Fe2+ + 2 IscS with bound sulfur + IscU with bound [2Fe-2S] cluster -> FAD + 6 H+ + 2 IscS sulfur acceptor protein + IscU with two bound [2Fe-2S] clusters  (cytosol)
   Genes: iscU and cyaY and WP_062460661.1

55. ISC [4Fe-4S] Reduction (I4FE4SR)
   FADH2 + 2 H+ + IscU with two bound [2Fe-2S] clusters -> FAD + IscU with bound [4Fe-4S] cluster  (cytosol)
   Genes: iscU

56. ISC [4Fe-4S] Transfer (I4FE4ST)
   4 H+ + IscU with bound [4Fe-4S] cluster -> [4Fe-4S] iron-sulfur cluster + IscU scaffold protein  (cytosol)
   Genes: iscA and iscU

57. Lipoate synthase (LIPOS)
   [4Fe-4S] iron-sulfur cluster + 2 S-Adenosyl-L-methionine + H+ + NAD+ + Octanoate (protein bound) -> [2Fe-2S] iron-sulfur cluster + 2 5'-Deoxyadenosine + 2 Fe2+ + Lipoate (protein bound) + 2 L-Methionine + NADH  (cytosol)
   Genes: WP_062456972.1

58. Biotin synthase (BTS5)
   [2Fe-2S] iron-sulfur cluster + S-Adenosyl-L-methionine + Dethiobiotin -> [2Fe-1S] desulfurated iron-sulfur cluster + Biotin + 5'-Deoxyadenosine + H+ + L-Methionine  (cytosol)
   Genes: bioB

59. Biotin synthase (BTS3r), EC 2.8.1.6
   Dethiobiotin + 2 Sulfur <-> Biotin + Hydrogen sulfide  (cytosol)
   Genes: miaB

60. 5'-deoxyadenosine nuclosidase (5DOAN)
   5'-Deoxyadenosine + H2O -> 5'-deoxyribose + Adenine  (cytosol)
   Genes: mtnN

61. Ferrochelatase (FCLT), EC 4.99.1.1
   Fe2+ + Protoporphyrin -> 2 H+ + Protoheme  (cytosol)
   Genes: WP_062458142.1

62. Sirohydrochlorin ferrochelatase (SHCHF), EC 4.99.1.4
   Fe2+ + Sirohydrochlorin -> 3 H+ + Siroheme  (cytosol)
   Genes: cobA

63. ISC [2Fe-2S] Transfer (I2FE2ST)
   4 H+ + IscU with bound [2Fe-2S] cluster -> [2Fe-2S] iron-sulfur cluster + IscU scaffold protein  (cytosol)
   Genes: iscA and iscU

64. MoaD sulfuration (nadh, assumed) (MOADSUx)
   IscS with bound sulfur + MoaD Protein with bound AMP + NADH -> AMP + IscS sulfur acceptor protein + MoaD Protein with thiocarboxylate + NAD+  (cytosol)
   Genes: moaD and WP_062460661.1

65. Molybdopterin synthase (MPTS)
   Cyclic pyranopterin monophosphate + Cu2+ + 2 MoaD Protein with thiocarboxylate -> 5 H+ + 2 MoaD Protein with carboxylate + Molybdopterin  (cytosol)
   Genes: moaD and WP_006072953.1

66. Molybdopterin synthase sulfurylase (MPTSS)
   ATP + H+ + MoaD Protein with carboxylate -> MoaD Protein with bound AMP + Diphosphate  (cytosol)
   Genes: WP_006071107.1 or WP_062455474.1

67. Molybdopterin adenylyltransferase (MPTAT), EC 2.7.7.75
   ATP + H+ + Molybdopterin -> Adenylated molybdopterin + Diphosphate  (cytosol)
   Genes: moaB

68. Bis-molybdenum cofactor synthase (BMOCOS)
   Molybdenum cofactor + Adenylated molybdopterin -> AMP + Bis-molybdenum cofactor + Cu2+  (cytosol)
   Genes: WP_062455471.1

69. Bis-molybdopterin guanine dinucleotide synthase (single GDP) (BMOGDS1)
   Bis-molybdenum cofactor + GTP + H+ -> Bis-molybdopterin mono-guanine dinucleotide + Diphosphate  (cytosol)
   Genes: WP_062460473.1

70. Bis-molybdopterin guanine dinucleotide synthase (BMOGDS2)
   Bis-molybdopterin mono-guanine dinucleotide + GTP + H+ -> Bis-molybdopterin guanine dinucleotide + Diphosphate  (cytosol)
   Genes: WP_062460473.1

71. Molybdenum cofactor synthase (MOCOS)
   2 H+ + Molybdate + Adenylated molybdopterin -> AMP + Cu2+ + H2O + Molybdenum cofactor  (cytosol)
   Genes: WP_062455471.1

72. Gamma-glutamylcysteine synthetase (GLUCYS), EC 6.3.2.2
   ATP + L-Cysteine + L-Glutamate -> ADP + Gamma-L-Glutamyl-L-cysteine + H+ + Phosphate  (cytosol)
   Genes: WP_062456595.1

73. Glutathione synthetase (GTHS), EC 6.3.2.3
   ATP + Gamma-L-Glutamyl-L-cysteine + Glycine -> ADP + Reduced glutathione + H+ + Phosphate  (cytosol)
   Genes: WP_038228926.1

74. Formaldehyde glutathione ligase (spontaneous) (FALGTHLs), EC 4.4.1.22
   Formaldehyde + Reduced glutathione <-> Hydroxymethylglutathione  (cytosol)
   Genes: none (spontaneous)

75. Formaldehyde dehydrogenase (FALDH2), EC 1.1.1, 1.1.1.284
   Hydroxymethylglutathione + NAD+ <-> S-Formylglutathione + H+ + NADH  (cytosol)
   Genes: HOP38_RS13020

76. S-Formylglutathione hydralase (SFGTHi), EC 3.1.2.12
   S-Formylglutathione + H2O -> Formate + Reduced glutathione + H+  (cytosol)
   Genes: WP_062460803.1

77. Glutathione oxidoreductase (GTHOr), EC 1.8.1.7
   Oxidized glutathione + H+ + NADPH <-> 2 Reduced glutathione + NADP+  (cytosol)
   Genes: gorA

78. Glutamyl-tRNA synthetase (GLUTRS), EC 6.1.1.24
   ATP + L-Glutamate + TRNA (Glu) -> AMP + L-Glutamyl-tRNA(Glu) + Diphosphate  (cytosol)
   Genes: gltX

79. Glutamyl-tRNA reductase (GLUTRR), EC 1.2.1.70
   L-Glutamyl-tRNA(Glu) + H+ + NADPH -> L-Glutamate 1-semialdehyde + NADP+ + TRNA (Glu)  (cytosol)
   Genes: WP_038229713.1

80. Glutamate-1-semialdehyde aminotransferase (G1SAT), EC 5.4.3.8
   L-Glutamate 1-semialdehyde <-> 5-Amino-4-oxopentanoate  (cytosol)
   Genes: WP_062459885.1

81. Porphobilinogen synthase (PPBNGS), EC 4.2.1.24
   2 5-Amino-4-oxopentanoate -> H+ + 2 H2O + Porphobilinogen  (cytosol)
   Genes: hemB

82. Hydroxymethylbilane synthase (HMBS), EC 4.3.1.8
   H2O + 4 Porphobilinogen -> Hydroxymethylbilane + 4 Ammonium  (cytosol)
   Genes: WP_062463229.1

83. Uroporphyrinogen-III synthase (UPP3S), EC 4.2.1.75
   Hydroxymethylbilane -> H2O + Uroporphyrinogen III  (cytosol)
   Genes: WP_038231090.1

84. Uroporphyrinogen methyltransferase (UPP3MT), EC 2.1.1.107
   2 S-Adenosyl-L-methionine + Uroporphyrinogen III -> 2 S-Adenosyl-L-homocysteine + Dihydrosirohydrochlorin + H+  (cytosol)
   Genes: cobA or WP_062463231.1

85. Sirohydrochlorin dehydrogenase (NAD) (SHCHD2), EC 1.3.1.76
   Dihydrosirohydrochlorin + NAD+ -> H+ + NADH + Sirohydrochlorin  (cytosol)
   Genes: cobA

86. Uroporphyrinogen decarboxylase (uroporphyrinogen III) (UPPDC1), EC 4.1.1.37
   4 H+ + Uroporphyrinogen III -> 4 CO2 + Coproporphyrinogen III  (cytosol)
   Genes: WP_062463885.1

87. Coproporphyrinogen oxidase (O2 required) (CPPPGO), EC 1.3.3.3
   Coproporphyrinogen III + 2 H+ + O2 -> 2 CO2 + 2 H2O + Protoporphyrinogen IX  (cytosol)
   Genes: hutW or WP_038224118.1

88. Protoporphyrinogen oxidase (aerobic) (PPPGO), EC 1.3.3.4
   1.5 O2 + Protoporphyrinogen IX -> 3 H2O + Protoporphyrin  (cytosol)
   Genes: WP_038224193.1 or WP_038229718.1

89. Protoporphyrinogen oxidase (anaerobic) (PPPGO3), EC 1.3.3.4
   3 Fumarate + Protoporphyrinogen IX -> Protoporphyrin + 3 Succinate  (cytosol)
   Genes: WP_038224193.1

90. Oxygen Independent coproporphyrinogen-III oxidase (CPPPGO2), EC 1.3.99.22
   2 S-Adenosyl-L-methionine + Coproporphyrinogen III -> 2 CO2 + 2 5'-Deoxyadenosine + 2 L-Methionine + Protoporphyrinogen IX  (cytosol)
   Genes: WP_038223144.1 or WP_062459998.1

91. O-Phospho-4-hydroxy-L-threonine:2-oxoglutarate aminotransferase (OHPBAT), EC 2.6.1.52
   L-Glutamate + 2-Oxo-3-hydroxy-4-phosphobutanoate <-> 2-Oxoglutarate + O-Phospho-4-hydroxy-L-threonine  (cytosol)
   Genes: WP_062459405.1

92. 2-succinyl-5-enolpyruvyl-6-hydroxy-3-cyclohexene-1-carboxylate synthase (SEPHCHCS), EC 2.2.1.9
   2-Oxoglutarate + H+ + Isochorismate -> 2-succinyl-5-enolpyruvyl-6-hydroxy-3-cyclohexene-1-carboxylate + CO2  (cytosol)
   Genes: WP_062462770.1

93. 2-succinyl-6-hydroxy-2,4-cyclohexadiene 1-carboxylate synthase (SHCHCS3), EC 4.2.99.20
   2-succinyl-5-enolpyruvyl-6-hydroxy-3-cyclohexene-1-carboxylate -> 2-Succinyl-6-hydroxy-2,4-cyclohexadiene-1-carboxylate + Pyruvate  (cytosol)
   Genes: WP_062462772.1

94. 4-Hydroxy-L-threonine synthase (4HTHRS), EC 4.2.3.1
   H2O + O-Phospho-4-hydroxy-L-threonine -> 4-Hydroxy-L-threonine + Phosphate  (cytosol)
   Genes: WP_062459836.1

95. 4-Hydroxy-L-threonine kinase (4HTHRK), EC 2.7.1
   4-Hydroxy-L-threonine + ATP -> ADP + H+ + O-Phospho-4-hydroxy-L-threonine  (cytosol)
   Genes: WP_062459838.1

96. 4-amino-2-methyl-5-phosphomethylpyrimidine synthetase (AMPMS)
   5-amino-1-(5-phospho-D-ribosyl)imidazole + H2O -> 4-Amino-2-methyl-5-phosphomethylpyrimidine + 2 Formate + 4 H+  (cytosol)
   Genes: WP_038224388.1

97. Phosphomethylpyrimidine kinase (PMPK), EC 2.7.4.7
   4-Amino-2-methyl-5-phosphomethylpyrimidine + ATP -> 2-Methyl-4-amino-5-hydroxymethylpyrimidine diphosphate + ADP  (cytosol)
   Genes: WP_062460701.1

98. 2-Methyl-4-amino-5-hydroxymethylpyrimidine diphosphatase (2MAHMP)
   2-Methyl-4-amino-5-hydroxymethylpyrimidine diphosphate + H2O -> 4-Amino-2-methyl-5-phosphomethylpyrimidine + H+ + Phosphate  (cytosol)
   Genes: WP_006074164.1 or WP_082795536.1

99. 4-amino-2-methyl-5-phosphomethylpyrimidine synthetase (AMPMS2)
   5-amino-1-(5-phospho-D-ribosyl)imidazole + H2O + NAD+ -> 4-Amino-2-methyl-5-phosphomethylpyrimidine + 2 Formate + 3 H+ + NADH  (cytosol)
   Genes: WP_038224388.1

100. Aspartate 1-decarboxylase (ASP1DC), EC 4.1.1.15
   L-Aspartate + H+ -> Beta-Alanine + CO2  (cytosol)
   Genes: WP_062459394.1

101. Pantothenate synthase (PANTS), EC 6.3.2.1
   Beta-Alanine + ATP + (R)-Pantoate -> AMP + H+ + (R)-Pantothenate + Diphosphate  (cytosol)
   Genes: WP_062459901.1

102. Pantothenate kinase (PNTK), EC 2.7.1.33
   ATP + (R)-Pantothenate -> D-4'-Phosphopantothenate + ADP + H+  (cytosol)
   Genes: coaA

103. Phosphopantothenate-cysteine ligase (PPNCL2), EC 6.3.2.5
   D-4'-Phosphopantothenate + CTP + L-Cysteine -> N-((R)-4-Phosphopantothenoyl)-L-cysteine + CMP + H+ + Diphosphate  (cytosol)
   Genes: WP_062461690.1

104. Phosphopantothenoylcysteine decarboxylase (PPCDC), EC 4.1.1.36
   N-((R)-4-Phosphopantothenoyl)-L-cysteine + H+ -> CO2 + Pantetheine 4'-phosphate  (cytosol)
   Genes: WP_062461690.1

105. Pantetheine-phosphate adenylyltransferase (PTPATi), EC 2.7.7.3
   ATP + H+ + Pantetheine 4'-phosphate -> Dephospho-CoA + Diphosphate  (cytosol)
   Genes: WP_006071252.1

106. Dephospho-CoA kinase (DPCOAK), EC 2.7.1.24
   ATP + Dephospho-CoA -> ADP + CoA + H+  (cytosol)
   Genes: WP_062459970.1

107. L-aspartate oxidase (ASPO3)
   L-Aspartate + Ubiquinone-8 -> H+ + Iminoaspartate + Ubiquinol-8  (cytosol)
   Genes: WP_062456628.1

108. L-aspartate oxidase (ASPO5), EC 1.5.99
   L-Aspartate + Fumarate -> H+ + Iminoaspartate + Succinate  (cytosol)
   Genes: WP_062456628.1

109. L-aspartate oxidase (ASPO6), EC 1.4.3.16
   L-Aspartate + O2 -> H+ + Hydrogen peroxide + Iminoaspartate  (cytosol)
   Genes: WP_062456628.1

110. Biotin synthase (ala-L producing) (BTS2)
   L-Cysteine + Dethiobiotin -> L-Alanine + Biotin + 2 H+  (cytosol)
   Genes: bioB

111. Biotin synthase (BTS4), EC 2.8.1.6
   S-Adenosyl-L-methionine + Dethiobiotin + Sulfur -> Biotin + 5'-Deoxyadenosine + H+ + L-Methionine  (cytosol)
   Genes: bioB

112. Cobinamide adenyltransferase (CBIAT), EC 2.5.1.17
   ATP + Cobinamide + H+ <-> Adenosyl cobinamide + Inorganic triphosphate  (cytosol)
   Genes: WP_062457835.1

113. Cob(I)alamin adenosyltransferase (CBLAT), EC 2.5.1.17
   ATP + Cob(I)alamin + H+ <-> Adenosylcobalamin + Inorganic triphosphate  (cytosol)
   Genes: WP_062457835.1

114. Cobinamide adenyltransferase (CBIAT_DELETE)
   ATP + Cobinamide + H2O -> Adenosyl cobinamide + Phosphate + Diphosphate  (cytosol)
   Genes: WP_062457835.1

115. Cob(I)alamin adenosyltransferase (CBLAT_DELETE), EC 2.5.1.17
   ATP + Cob(I)alamin + H2O -> Adenosylcobalamin + Phosphate + Diphosphate  (cytosol)
   Genes: WP_062457835.1

116. Chorismate pyruvate lyase (CHRPL), EC 4.1.3.40
   Chorismate -> 4-Hydroxybenzoate + Pyruvate  (cytosol)
   Genes: WP_081836399.1

117. Cyclic pyranopterin monophosphate synthase (CPMPS), EC 4.1.99.18
   GTP + H2O -> Cyclic pyranopterin monophosphate + Diphosphate  (cytosol)
   Genes: moaC and WP_031494455.1

118. 3,4-Dihydroxy-2-butanone-4-phosphate synthase (DB4PS), EC 4.1.99.12
   D-Ribulose 5-phosphate -> 3,4-dihydroxy-2-butanone 4-phosphate + Formate + H+  (cytosol)
   Genes: WP_031493350.1 or WP_038223104.1 or WP_062460707.1

119. Riboflavin synthase (RBFSa), EC 2.5.1.78
   4-(1-D-Ribitylamino)-5-aminouracil + 3,4-dihydroxy-2-butanone 4-phosphate -> 6,7-Dimethyl-8-(1-D-ribityl)lumazine + 2 H2O + Phosphate  (cytosol)
   Genes: ribH

120. Riboflavin synthase (RBFSb), EC 2.5.1.9
   2 6,7-Dimethyl-8-(1-D-ribityl)lumazine -> 4-(1-D-Ribitylamino)-5-aminouracil + Riboflavin  (cytosol)
   Genes: ribH or WP_038229276.1

121. Flavin reductase (FLVR), EC 1.5.1.41
   H+ + NADPH + Riboflavin -> NADP+ + Reduced riboflavin  (cytosol)
   Genes: WP_062463593.1 or (WP_062463541.1 and WP_062463544.1)

122. Flavin reductase (NAD) (FLVRx), EC 1.5.1.41
   H+ + NADH + Riboflavin -> NAD+ + Reduced riboflavin  (cytosol)
   Genes: WP_062463593.1

123. Riboflavin kinase (RBFK), EC 2.7.1.26
   ATP + Riboflavin -> ADP + FMN + H+  (cytosol)
   Genes: WP_062456824.1 or WP_062458941.1

124. FMN adenylyltransferase (FMNAT), EC 2.7.7.2
   ATP + FMN + H+ -> FAD + Diphosphate  (cytosol)
   Genes: WP_062456824.1

125. FMN reductase (FMNRx), EC 1.5.1.42
   FMN + H+ + NADH -> Reduced FMN + NAD+  (cytosol)
   Genes: WP_062455894.1 or WP_062463593.1

126. FMN reductase (FMNRx2), EC 1.5.1.39
   FMN + H+ + NADPH -> Reduced FMN + NADP+  (cytosol)
   Genes: WP_062463593.1 or (WP_062463541.1 and WP_062463544.1)

127. Erythrose 4-phosphate dehydrogenase (E4PD), EC 1.2.1.72
   D-Erythrose 4-phosphate + H2O + NAD+ <-> 4-Phospho-D-erythronate + 2 H+ + NADH  (cytosol)
   Genes: gap or HOP38_RS14070 or WP_062456605.1

128. Erythronate 4-phosphate (4per) dehydrogenase (PERD), EC 1.1.1.290
   4-Phospho-D-erythronate + NAD+ <-> H+ + NADH + 2-Oxo-3-hydroxy-4-phosphobutanoate  (cytosol)
   Genes: WP_062460407.1

129. FAD reductase (FADRx), EC 1.5.1.45
   FAD + H+ + NADH -> FADH2 + NAD+  (cytosol)
   Genes: WP_062463593.1

130. FAD reductase (FADRx2), EC 1.5.1.45
   FAD + H+ + NADPH -> FADH2 + NADP+  (cytosol)
   Genes: WP_062463541.1 and WP_062463544.1

131. Fe(III) reduction (FE3Ri)
   FADH2 + 2 Fe3+ -> FAD + 2 Fe2+ + 2 H+  (cytosol)
   Genes: WP_062463593.1

132. GDP diphosphokinase (GDPDPK), EC 2.7.6.5
   ATP + GDP -> AMP + H+ + Guanosine 3',5'-bis(diphosphate)  (cytosol)
   Genes: spoT or WP_038228982.1

133. Guanosine-3',5'-bis(diphosphate) 3'-diphosphatase (PPGPPDP), EC 3.1.7.2
   H2O + Guanosine 3',5'-bis(diphosphate) -> GDP + Diphosphate  (cytosol)
   Genes: spoT

134. Glutathione hydralase (periplasmic) (GTHRDHpp), EC 3.4.19, 3.4.19.13
   Reduced glutathione + H2O -> Cys-Gly + L-Glutamate  (periplasm)
   Genes: WP_062455767.1

135. GTP cyclohydrolase I (GTPCI), EC 3.5.4.16
   GTP + H2O -> 2-Amino-4-hydroxy-6-(erythro-1,2,3-trihydroxypropyl)dihydropteridine triphosphate + Formate + H+  (cytosol)
   Genes: folE

136. Dihydroneopterin triphosphate pyrophosphatase (DNTPPA), EC 3.6.1.67
   2-Amino-4-hydroxy-6-(erythro-1,2,3-trihydroxypropyl)dihydropteridine triphosphate + H2O -> Dihydroneopterin monophosphate + H+ + Diphosphate  (cytosol)
   Genes: WP_038223981.1 or rppH or WP_062460438.1 or WP_062463586.1

137. Dihydroneopterin monophosphate dephosphorylase (DNMPPA), EC 3.6.1.-
   Dihydroneopterin monophosphate + H2O -> Dihydroneopterin + Phosphate  (cytosol)
   Genes: rppH or WP_062460438.1 or WP_062463586.1

138. Dihydroneopterin aldolase reversible (DHNPA2r), EC 4.1.2.25
   Dihydroneopterin <-> 6-hydroxymethyl dihydropterin + Glycolaldehyde  (cytosol)
   Genes: WP_038229103.1

139. 6-hydroxymethyl-dihydropterin pyrophosphokinase (HPPK2), EC 2.7.6.3
   6-hydroxymethyl dihydropterin + ATP -> 6-hydroxymethyl-dihydropterin pyrophosphate + AMP + H+  (cytosol)
   Genes: WP_062459897.1

140. GTP cyclohydrolase II (25drapp) (GTPCII2), EC 3.5.4.25
   GTP + 3 H2O -> 2,5-Diamino-6-(ribosylamino)-4-(3H)-pyrimidinone 5'-phosphate + Formate + 2 H+ + Diphosphate  (cytosol)
   Genes: WP_038223104.1

141. Diaminohydroxyphosphoribosylaminopryrimidine deaminase (25drapp) (DHPPDA2), EC 3.5.4.26
   2,5-Diamino-6-(ribosylamino)-4-(3H)-pyrimidinone 5'-phosphate + H+ + H2O -> 5-Amino-6-(5'-phosphoribosylamino)uracil + Ammonium  (cytosol)
   Genes: WP_062458076.1

142. 5-amino-6-(5-phosphoribosylamino)uracil reductase (APRAUR), EC 1.1.1.193
   5-Amino-6-(5'-phosphoribosylamino)uracil + H+ + NADPH -> 5-Amino-6-(5'-phosphoribitylamino)uracil + NADP+  (cytosol)
   Genes: WP_062458076.1

143. Pyrimidine phosphatase (PMDPHT), EC 3.1.3.-
   5-Amino-6-(5'-phosphoribitylamino)uracil + H2O -> 4-(1-D-Ribitylamino)-5-aminouracil + Phosphate  (cytosol)

144. GTP diphosphokinase (GTPDPK), EC 2.7.6.5
   ATP + GTP -> AMP + Guanosine 3'-diphosphate 5'-triphosphate + H+  (cytosol)
   Genes: WP_038228982.1

145. Guanosine 3'-diphosphate 5'-triphosphate 3'-diphosphatase (GDPTPDP), EC 3.1.7.2
   Guanosine 3'-diphosphate 5'-triphosphate + H2O -> GTP + Diphosphate  (cytosol)
   Genes: spoT

146. Guanosine-5'-triphosphate,3'-diphosphate diphosphatase (GTPDPDP), EC 3.6.1.40
   Guanosine 3'-diphosphate 5'-triphosphate + H2O -> H+ + Phosphate + Guanosine 3',5'-bis(diphosphate)  (cytosol)
   Genes: gppA or WP_062460640.1

147. Hydroxyethylthiazole kinase (HETZK), EC 2.7.1.50
   4-Methyl-5-(2-hydroxyethyl)-thiazole + ATP -> 4-Methyl-5-(2-phosphoethyl)-thiazole + ADP + H+  (cytosol)
   Genes: WP_006070117.1

148. Hydroxymethylpyrimidine kinase (ATP) (HMPK1), EC 2.7.1.49
   4-Amino-5-hydroxymethyl-2-methylpyrimidine + ATP -> 4-Amino-2-methyl-5-phosphomethylpyrimidine + ADP + H+  (cytosol)
   Genes: WP_062458584.1 or WP_062460701.1 or WP_099046310.1

149. Isochorismate synthase (ICHORS), EC 5.4.4.2
   Chorismate <-> Isochorismate  (cytosol)
   Genes: HOP38_RS04020

150. Lipoyl(octanoyl) transferase (LIPOCT)
   H+ + Octanoyl-ACP (n-C8:0ACP) -> Acyl carrier protein + Octanoate (protein bound)  (cytosol)
   Genes: WP_031493180.1

151. 3-methyl-2-oxobutanoate hydroxymethyltransferase (MOHMT), EC 2.1.2.11
   3-Methyl-2-oxobutanoate + H2O + 5,10-Methylenetetrahydrofolate -> 2-Dehydropantoate + 5,6,7,8-Tetrahydrofolate  (cytosol)
   Genes: WP_062459899.1

152. 2-dehydropantoate 2-reductase (DPR), EC 1.1.1.169
   2-Dehydropantoate + H+ + NADPH -> NADP+ + (R)-Pantoate  (cytosol)
   Genes: ilvC or WP_062458119.1 or WP_062460144.1

153. NAD diphosphatase (NADDP), EC 3.6.1.9
   H2O + NAD+ -> AMP + 2 H+ + NMN  (cytosol)
   Genes: WP_062456990.1 or WP_062463887.1

154. NAD kinase (NADK), EC 2.7.1.23
   ATP + NAD+ -> ADP + H+ + NADP+  (cytosol)
   Genes: nadK

155. NAD synthase (nh3) (NADS1), EC 6.3.1.5
   ATP + Deamino-NAD+ + Ammonium -> AMP + H+ + NAD+ + Diphosphate  (cytosol)
   Genes: WP_062458455.1

156. Nmn hydrolysis (NMNR), EC 3.1.3.5
   H2O + NMN -> Phosphate + N Ribosylnicotinamide C11H15N2O5  (extracellular space)
   Genes: queD or WP_062463544.1

157. Nicotinamidase (NNAM), EC 3.5.1.19
   H2O + Nicotinamide -> Nicotinate + Ammonium  (cytosol)
   Genes: WP_062461338.1 or WP_062461993.1

158. Nicotinic acid mononucleotide pyrophosphorylase (NAMNPP), EC 6.3.4.21
   ATP + H2O + Nicotinate + 5-Phospho-alpha-D-ribose 1-diphosphate -> ADP + Nicotinate D-ribonucleotide + Phosphate + Diphosphate  (cytosol)
   Genes: WP_062461335.1

159. Octanoate non-lipoylated apo domain ligase (OCTNLL)
   ATP + H+ + Octanoate (n-C8:0) -> AMP + Octanoate (protein bound) + Diphosphate  (cytosol)
   Genes: HOP38_RS02515

160. Pyridoxamine kinase (PYDAMK), EC 2.7.1.35
   ATP + Pyridoxamine -> ADP + H+ + Pyridoxamine 5'-phosphate  (cytosol)
   Genes: WP_062458584.1

161. Thiamine kinase (TMK), EC 2.7.1.89
   ATP + Thiamin -> ADP + H+ + Thiamin monophosphate  (cytosol)
   Genes: WP_062462861.1

162. Tyrosine lyase (TYRL), EC 4.1.99.19
   S-Adenosyl-L-methionine + NADPH + L-Tyrosine -> P-Cresol + 5'-Deoxyadenosine + Dehydroglycine + H+ + L-Methionine + NADP+  (cytosol)
   Genes: WP_062463562.1

Genes: WP_006074164.1, WP_082795536.1, WP_062459838.1, WP_062459836.1, mtnN, WP_062460381.1, WP_062460383.1, WP_062457716.1, WP_062463031.1, WP_062456970.1, WP_062463846.1, WP_062462580.1, WP_062462553.1, WP_038224388.1, WP_062458076.1, WP_062459394.1, WP_062456628.1, WP_062455471.1, WP_062460473.1, bioB, miaB, WP_062457835.1, WP_062462794.1, WP_081836399.1, moaC, WP_031494455.1, hutW, WP_038224118.1, WP_038223144.1, WP_062459998.1, WP_031493350.1, WP_038223104.1, WP_062460707.1, HOP38_RS19365, WP_062455835.1, WP_062456734.1, WP_062460401.1, WP_062462556.1, WP_006075264.1, WP_062460279.1, WP_038229103.1, WP_062457035.1, WP_062457011.1, WP_038225508.1, rpsA, rppH, WP_062460438.1, WP_062463586.1, WP_038223981.1, WP_062459970.1, ilvC, WP_062458119.1, WP_062460144.1, WP_062460756.1, WP_006074252.1, gap, HOP38_RS14070, WP_062456605.1, WP_062463593.1, WP_062463541.1, WP_062463544.1, HOP38_RS13020, WP_062458142.1, WP_062456824.1, WP_062455894.1, WP_062459885.1, spoT, WP_038228982.1, WP_062456595.1, WP_038229713.1, gltX, gorA, WP_062455767.1, WP_038228926.1, folE, gppA, WP_062460640.1, WP_062463192.1, WP_062457493.1, WP_096442298.1, WP_006070117.1, WP_062463229.1, WP_062458584.1, WP_062460701.1, WP_099046310.1, WP_062459897.1, iscU, WP_062460661.1, cyaY, iscA, HOP38_RS04020, WP_062459287.1, WP_031493180.1, WP_062456972.1, WP_038227956.1, fldA, WP_062457033.1, WP_006072635.1, WP_062459914.1, moaD, WP_062459899.1, moaB, WP_006072953.1, WP_006071107.1, WP_062455474.1, WP_062456990.1, WP_062463887.1, nadK, WP_062458455.1, WP_062461335.1, queD, WP_062461338.1, WP_062461993.1, nadC, WP_038226344.1, WP_062456728.1, HOP38_RS02515, WP_062459405.1, WP_062463590.1, ubiB, WP_062462770.1, WP_062459901.1, WP_062461470.1, WP_062462991.1, pdxJ, WP_062456743.1, HOP38_RS25600, WP_062460407.1, coaA, hemB, WP_062461690.1, WP_038224193.1, WP_038229718.1, WP_006071252.1, HOP38_RS15645, nadA, WP_062458941.1, ribH, WP_038229276.1, WP_062460803.1, WP_062462772.1, cobA, WP_062462778.1, WP_062462775.1, WP_062458073.1, HOP38_RS12570, WP_006074603.1, WP_062463560.1, WP_062463562.1, WP_082795481.1, WP_082795583.1, WP_062462861.1, WP_062463404.1, WP_062463557.1, WP_038227905.1, WP_062463231.1, WP_038231090.1, WP_062463885.1